Glycerophospholipid metabolism - Acinetobacter baumannii AB031
KEGG pathway abaa00564
Organism: Acinetobacter baumannii AB031 (Prokaryotes > Bacteria > other Gammaproteobacteria > Acinetobacter)
Genes are placed on KEGG's reference pathway by orthology. The organism may not use every step.
Class: Metabolism > Lipid metabolism

[Phosphatidylethanolamine (PE) biosynthesis, PA => PS => PE (module M00093, complete in this genome)]
1. Phosphatidate => CDP-diacylglycerol. CTP + Phosphatidate <=> Diphosphate + CDP-diacylglycerol (R01799, EC 2.7.7.41). Catalysed by phosphatidate cytidylyltransferase: IX88_12080.
2. CDP-diacylglycerol => Phosphatidylserine. CDP-diacylglycerol + L-Serine <=> CMP + Phosphatidylserine (R01800, EC 2.7.8.8). Catalysed by CDP-diacylglycerol---serine O-phosphatidyltransferase: IX88_18045.
3. Phosphatidylserine => Phosphatidylethanolamine. Phosphatidylserine <=> Phosphatidylethanolamine + CO2 (R02055, EC 4.1.1.65). Catalysed by phosphatidylserine decarboxylase: IX88_01710.

[Further reactions]
1,2-Diacyl-sn-glycerol => Phosphatidate. ATP + 1,2-Diacyl-sn-glycerol <=> ADP + Phosphatidate (R02240, EC 2.7.1.107). Catalysed by diacylglycerol kinase (ATP): IX88_16475.
Phosphatidylcholine => Choline phosphate + 1,2-Diacyl-sn-glycerol. Phosphatidylcholine + H2O <=> 1,2-Diacyl-sn-glycerol + Choline phosphate (R01312, EC 3.1.4.3). Catalysed by phospholipase C: IX88_02540, IX88_12760.
Phosphatidylcholine => 1-Acyl-sn-glycero-3-phosphocholine. Phosphatidylcholine + H2O <=> 1-Acyl-sn-glycero-3-phosphocholine + Fatty acid (R01315, EC 3.1.1.4). Catalysed by phospholipase A1/A2: IX88_11770.
Phosphatidylcholine => 2-Acyl-sn-glycero-3-phosphocholine. Phosphatidylcholine + H2O <=> 2-Acyl-sn-glycero-3-phosphocholine + Fatty acid (R01316, EC 3.1.1.32). Catalysed by phospholipase A1/A2: IX88_11770.
sn-Glycero-3-phosphocholine => sn-Glycerol 3-phosphate + Choline. sn-Glycero-3-phosphocholine + H2O <=> Choline + sn-Glycerol 3-phosphate (R01030, EC 3.1.4.46). Catalysed by glycerophosphoryl diester phosphodiesterase: IX88_16465, IX88_17570.
sn-Glycerol 3-phosphate <=> Glycerone phosphate. sn-Glycerol 3-phosphate + NAD+ <=> Glycerone phosphate + NADH + H+ (R00842, EC 1.1.1.94). Catalysed by glycerol-3-phosphate dehydrogenase (NAD(P)+): IX88_14295.
sn-Glycerol 3-phosphate <=> Glycerone phosphate. sn-Glycerol 3-phosphate + NADP+ <=> Glycerone phosphate + NADPH + H+ (R00844, EC 1.1.1.94). Catalysed by glycerol-3-phosphate dehydrogenase (NAD(P)+): IX88_14295.
sn-Glycerol 3-phosphate <=> Glycerone phosphate. sn-Glycerol 3-phosphate + FAD <=> Glycerone phosphate + FADH2 (R00848, EC 1.1.5.3). Catalysed by glycerol-3-phosphate dehydrogenase: IX88_16505.
sn-Glycerol 3-phosphate => 1-Acyl-sn-glycerol 3-phosphate. sn-Glycerol 3-phosphate + Acyl-CoA <=> 1-Acyl-sn-glycerol 3-phosphate + CoA (R00851, EC 2.3.1.15). Catalysed by glycerol-3-phosphate O-acyltransferase: IX88_00220.
Phosphatidylserine => 2-Acyl-sn-glycero-3-phosphoserine. Phosphatidylserine + H2O <=> 2-Acyl-sn-glycero-3-phosphoserine + Fatty acid (R04034, EC 3.1.1.32). Catalysed by phospholipase A1/A2: IX88_11770.
Phosphatidylethanolamine => Ethanolamine phosphate + 1,2-Diacyl-sn-glycerol. Phosphatidylethanolamine + H2O <=> 1,2-Diacyl-sn-glycerol + Ethanolamine phosphate (R02052, EC 3.1.4.3). Catalysed by phospholipase C: IX88_02540, IX88_12760.
Ethanolamine <=> Acetaldehyde. Ethanolamine <=> Acetaldehyde + Ammonia (R00749, EC 4.3.1.7). Catalysed by ethanolamine ammonia-lyase large subunit: IX88_13060; ethanolamine ammonia-lyase small subunit: IX88_13065.
Phosphatidylethanolamine => 1-Acyl-sn-glycero-3-phosphoethanolamine. Phosphatidylethanolamine + H2O <=> 1-Acyl-sn-glycero-3-phosphoethanolamine + Fatty acid (R02053, EC 3.1.1.4). Catalysed by phospholipase A1/A2: IX88_11770.
sn-Glycero-3-phosphoethanolamine => Ethanolamine + sn-Glycerol 3-phosphate. sn-Glycero-3-phosphoethanolamine + H2O <=> Ethanolamine + sn-Glycerol 3-phosphate (R01470, EC 3.1.4.46). Catalysed by glycerophosphoryl diester phosphodiesterase: IX88_16465, IX88_17570.
Phosphatidylethanolamine => 2-Acyl-sn-glycero-3-phosphoethanolamine. Phosphatidylethanolamine + H2O <=> 2-Acyl-sn-glycero-3-phosphoethanolamine + Fatty acid (R02054, EC 3.1.1.32). Catalysed by phospholipase A1/A2: IX88_11770.
CDP-diacylglycerol => Phosphatidylglycerophosphate. CDP-diacylglycerol + sn-Glycerol 3-phosphate <=> CMP + Phosphatidylglycerophosphate (R01801, EC 2.7.8.5). Catalysed by CDP-diacylglycerol---glycerol-3-phosphate 3-phosphatidyltransferase: IX88_03855.
Phosphatidylglycerophosphate => Phosphatidylglycerol. Phosphatidylglycerophosphate + H2O <=> Phosphatidylglycerol + Orthophosphate (R02029, EC 3.1.3.27). Catalysed by phosphatidylglycerophosphatase A: IX88_01770; phosphatidylglycerophosphatase C: IX88_01600.
Phosphatidylglycerol => 1,2-Diacyl-sn-glycerol + 1,2-Diacyl-sn-glycerol. Phosphatidylglycerol + H2O <=> 1,2-Diacyl-sn-glycerol + sn-Glycerol 3-phosphate (R02027, EC 3.1.4.3). Catalysed by phospholipase C: IX88_02540, IX88_12760.
Phosphatidylglycerol => Cardiolipin. Phosphatidylglycerol + Phosphatidylethanolamine <=> Cardiolipin + Ethanolamine (R11062, EC 2.7.8.-). Catalysed by cardiolipin synthase C: IX88_10800, IX88_17895.

[Modules complete in this genome]
Phosphatidylethanolamine (PE) biosynthesis, PA => PS => PE (M00093)
